1653434.0 (lanl/friendlyNets): Pyruvate metabolism
Organism: Sellimonas intestinalis
7 reactions and 10 genes.
The model file names no subsystems; reactions are grouped by the subsystem or pathway that their identifiers have in BiGG, VMH, KEGG or MetaCyc, so a group may be only a fragment of its pathway.

1. oxaloacetate carboxy-lyase (pyruvate-forming) (rxn00162_c0), EC 1.1.1.38, 1.1.1.40, 4.1.1.112
   Oxaloacetate + H+ => CO2 + Pyruvate  (cytosol)
   Genes: UOX62139.1 or UOX62140.1

2. (S)-Lactate:ferricytochrome-c 2-oxidoreductase (rxn00145_c0), EC 1.1.2.3
   2 Cytochrome c3+ + L-Lactate <=> 2 Cytochrome c2+ + Pyruvate + 2 H+  (cytosol)
   Genes: UOX63714.1

3. ATP:pyruvate,phosphate phosphotransferase (rxn00151_c0), EC 2.7.9.1
   ATP + Phosphate + Pyruvate => PPi + AMP + Phosphoenolpyruvate + 2 H+  (cytosol)
   Genes: UOX61245.1

4. Acetyl phosphate phosphohydrolase (rxn00227_c0), EC 3.6.1.7
   H2O + Acetylphosphate => Phosphate + Acetate + H+  (cytosol)
   Genes: UOX62517.1

5. (S)-Malate:NADP+ oxidoreductase(oxaloacetate-decarboxylating) (rxn00161_c0), EC 1.1.1.40
   NADP + L-Malate => NADPH + CO2 + Pyruvate  (cytosol)
   Genes: UOX61447.1

6. Acetyl-CoA:formate C-acetyltransferase (rxn00157_c0), EC 2.3.1.54
   Acetyl-CoA + Formate => CoA + Pyruvate  (cytosol)
   Genes: UOX63059.1 or UOX63058.1 or UOX63586.1

7. (R)-S-Lactoylglutathione methylglyoxal-lyase (isomerizing) (rxn01834_c0), EC 4.4.1.5
   (R)-S-Lactoylglutathione <=> GSH + 2-Oxopropanal  (cytosol)
   Genes: UOX61855.1